AGORA2 Cutibacterium acnes FZ1 2 0: Valine, leucine, and isoleucine metabolism
Organism: Cutibacterium acnes FZ1 2 0
31 reactions and 25 genes.

- dihydrolipoamide + Isovaleryl-CoA ⇌ S-(2-Methylbutanoyl)-dihydrolipoamide + CoA in the cytosol. 3-methylbutanoyl-CoA:enzyme N6-(dihydrolipoyl)lysine (EC 2.3.1.168), encoded by TIA1EST31_RS0111050 or TIA1EST31_RS01255. MetaNetX MNXR80105.
- 2-methylbutanoyl-CoA(4-) + dihydrolipoamide ⇌ S-(2-Methylbutanoyl)-dihydrolipoamide + CoA in the cytosol. (S)-2-methylbutanoyl-CoA:enzyme N6-(dihydrolipoyl)lysine S-(2-methylbutanoyl)transferase (EC 2.3.1.168), encoded by TIA1EST31_RS01255 or TIA1EST31_RS0111050. MetaNetX MNXR80058.
- 2 isobutyryl-CoA(4-) + O2 → 2 2-Methylprop-2-enoyl-CoA + 2 H2O in the cytosol. acyl-CoA dehydrogenase (Isobutiryl-CoA) (EC 1.3.8.1), encoded by TIA1EST31_RS00610. MetaNetX MNXR428.
- L-leucine ⇌ (3R)-beta-Leucine in the cytosol. (2S)-alpha-Leucine 2,3-aminomutase, encoded by WP_002520436.1 or TIA1EST31_RS01885 or TIA1EST31_RS06640 or WP_002520105.1.
- dihydrolipoamide + isobutyryl-CoA(4-) ⇌ S-(2-Methylpropanoyl)-dihydrolipoamide + CoA in the cytosol. 2-methylpropanoyl-coa[c]:enzyme N6-(dihydrolipoyl)lysine (EC 2.3.1.168), encoded by TIA1EST31_RS0111050 or TIA1EST31_RS01255. MetaNetX MNXR79575.
- 2-Oxoglutarate + L-isoleucine ⇌ 3-methyl-2-oxopentanoate + L-glutamate in the cytosol. Isoleucine Transaminase (EC 2.6.1.42), encoded by 1276649.3.1431_18.peg. Rhea 24804; KEGG R02199; MetaNetX MNXR96228.
- 3-methyl-2-oxopentanoate + CoA + NAD+ → 2-methylbutanoyl-CoA(4-) + CO2 + NADH in the cytosol. 2-oxoisovalerate dehydrogenase (acylating; 3-methyl-2-oxopentanoate) (EC 1.2.1.25), no gene assigned. MetaNetX MNXR79602.
- 2 2-methylbutanoyl-CoA(4-) + O2 → 2 2-methylcrotonoyl-CoA(4-) + 2 H2O in the cytosol. (S)-2-methylbutanoyl-CoA:oxygen 2,3-oxidoreductase (EC 1.3.8.1), encoded by TIA1EST31_RS00610. MetaNetX MNXR79601.
- 2-Oxoglutarate + L-leucine ⇌ 4-methyl-2-oxopentanoate + L-glutamate in the cytosol. Leucine Transaminase (EC 2.6.1.42, 2.6.1.6, 2.6.1.67), encoded by 1276649.3.1431_18.peg. Rhea 18324; KEGG R01090; MetaNetX MNXR96229.
- 2-Oxoglutarate + L-valine ⇌ 3-methyl-2-oxobutanoate + L-glutamate in the cytosol. Valine Transaminase (EC 2.6.1.42, 2.6.1.6), encoded by 1276649.3.1431_18.peg. KEGG R01214; MetaNetX MNXR96230.
- 3-Carboxy-3-hydroxy-4-methylpentanoate + CoA + H+ ⇌ 3-methyl-2-oxobutanoate + Acetyl-CoA + H2O in the cytosol. 3-methyl-2-oxobutanoate synthase (EC 2.3.3.13, 4.1.3.12), encoded by 1276649.3.983.peg. MetaNetX MNXR3135.
- D-erythro-3-Methylmalate + NAD+ → 2-Oxobutanoate + CO2 + NADH in the cytosol. (2R,3S)-3-methylmalate:NAD+ oxidoreductase, encoded by 1276649.3.1433.peg.
- 2-Oxobutanoate + Hydroxy ethyl Thiamin diphosphate ⇌ (S)-2-Aceto-2-hydroxybutanoate + Thiamine diphosphate in the cytosol. (S)-2-Aceto-2-hydroxybutanoate pyruvate-lyase (carboxylating) (EC 2.2.1.6), encoded by 1276649.3.1436_7.peg or 1276649.3.1437_6.peg. MetaNetX MNXR79679.
- (S)-2-Aceto-2-hydroxybutanoate ⇌ (R)-3-Hydroxy-3-methyl-2-oxopentanoate in the cytosol. (S)-2-Aceto-2-hydroxybutanoate isomerase (EC 1.1.1.86, 5.4.99.3), encoded by (TIA1EST31_RS04400 or WP_002516503.1) or (WP_002516503.1 or TIA1EST31_RS04400). MetaNetX MNXR76597.
- (R)-2,3-Dihydroxy-3-methylpentanoate + NADP+ ⇌ (R)-3-Hydroxy-3-methyl-2-oxopentanoate + H+ + NADPH in the cytosol. (R)-2,3-Dihydroxy-3-methylpentanoate:NADP+ oxidoreductase (EC 1.1.1.86), encoded by (TIA1EST31_RS04400 or WP_002516503.1) or (WP_002516503.1 or TIA1EST31_RS04400). MetaNetX MNXR83171.
- (S)-2-Aceto-2-hydroxybutanoate + H+ + NADPH ⇌ (R)-2,3-Dihydroxy-3-methylpentanoate + NADP+ in the cytosol. ketol-acid reductoisomerase (2-Acetolactate) (EC 1.1.1.86), encoded by 1276649.3.1435.peg.
- H+ + Pyruvate + Thiamine diphosphate → CO2 + Hydroxy ethyl Thiamin diphosphate in the cytosol. pyruvatethiamin diphosphate acetaldehydetransferase (EC 2.2.1.6), encoded by (TIA1EST31_RS04390 and unknown gene) or TIA1EST31_RS06245 or (TIA1EST31_RS01245 and TIA1EST31_RS01250). MetaNetX MNXR73600.
- (S)-2-Acetolactate + Thiamine diphosphate ⇌ Hydroxy ethyl Thiamin diphosphate + Pyruvate in the cytosol. 2-Acetolactate pyruvate-lyase (carboxylating) (EC 2.2.1.6), encoded by 1276649.3.1436_7.peg or 1276649.3.1437_6.peg. MetaNetX MNXR70454.
- S-Acetyldihydrolipoamide + Thiamine diphosphate → Hydroxy ethyl Thiamin diphosphate + lipoamide in the cytosol. Lipoamide synthase (EC 1.2.4.1), encoded by TIA1EST31_RS06245 or (TIA1EST31_RS01245 and TIA1EST31_RS01250). MetaNetX MNXR79609.
- 3-Carboxy-2-hydroxy-4-methylpentanoate + NAD+ ⇌ 3-Carboxy-4-methyl-2-oxopentanoate + H+ + NADH in the cytosol. 3-isopropylmalate dehydrogenase (EC 1.1.1.85), encoded by 1276649.3.1433.peg. MetaNetX MNXR3132.
- 3-Carboxy-4-methyl-2-oxopentanoate + H+ → 4-methyl-2-oxopentanoate + CO2 in the cytosol. 2-Oxo-4-methyl-3-carboxypentanoate decarboxylation (EC 1.1.1.85), no gene assigned. MetaNetX MNXR3962.
- 3-Carboxy-2-hydroxy-4-methylpentanoate ⇌ 2-Isopropylmaleate + H2O in the cytosol. 3-isopropylmalate dehydratase (EC 4.2.1.33), encoded by 1276649.3.1424_16.peg or 1276649.3.1425_15.peg or 1276649.3.1426_15.peg. MetaNetX MNXR3134.
- 2-Isopropylmaleate + H2O ⇌ 3-Carboxy-3-hydroxy-4-methylpentanoate in the cytosol. 2-isopropylmalate hydratase (EC 4.2.1.33), encoded by 1276649.3.1424_16.peg or 1276649.3.1425_15.peg or 1276649.3.1426_15.peg. MetaNetX MNXR3133.
- (R)-2,3-Dihydroxy-3-methylbutanoate + NADP+ ⇌ (S)-2-Acetolactate + H+ + NADPH in the cytosol. ketol-acid reductoisomerase (2,3-dihydroxy-3-methylbutanoate) (EC 1.1.1.86), encoded by 1276649.3.1435.peg. MetaNetX MNXR69294.
- (S)-2-Acetolactate ⇌ 2-Oxo-3-hydroxyisovalerate in the cytosol. (S)-2-Acetolactate isomerase (EC 5.4.99.3, 1.1.1.86), encoded by 1276649.3.1435.peg. MetaNetX MNXR74397.
- (R)-2,3-Dihydroxy-3-methylbutanoate + NADP+ ⇌ 2-Oxo-3-hydroxyisovalerate + H+ + NADPH in the cytosol. ketol-acid reductoisomerase (2,3-dihydroxy-3-methylbutanoate) (EC 1.1.1.86), encoded by 1276649.3.1435.peg. MetaNetX MNXR74267.
- H+ + (S)-methylmalonyl-CoA(5-) → CO2 + Propanoyl-CoA in the cytosol. Methylmalonyl Coenzyme A Decarboxylase (EC 4.1.1.9), no gene assigned. MetaNetX MNXR74464.
- L-erythro-3-Methylmalyl-CoA ⇌ H2O + H+ + Mesaconyl-CoA in the cytosol. (2R,3S)-2-methylmalyl-CoA hydro-lyase (2-methylfumaryl-CoA-forming), encoded by WP_002515985.1.
- 2-methyl-3-oxopropanoate + CoA + NAD+ → CO2 + NADH + Propanoyl-CoA in the cytosol. methylmalonate-semialdehyde dehydrogenase (EC 1.2.1.27), encoded by TIA1EST31_RS08685. MetaNetX MNXR3609.
- CoA + NAD+ + Propanal → H+ + NADH + Propanoyl-CoA in the cytosol. methylmalonate-semialdehyde dehydrogenase (propanol) (EC 1.2.1.27), encoded by TIA1EST31_RS02760. MetaNetX MNXR3606.
- CoA + 3-oxopropanoate + NAD+ → Acetyl-CoA + CO2 + NADH in the cytosol. methylmalonate-semialdehyde dehydrogenase (malonic semialdehyde) (EC 1.2.1.27), encoded by TIA1EST31_RS08685. MetaNetX MNXR3607.

Genes: TIA1EST31_RS04400, WP_002516503.1, TIA1EST31_RS01255, TIA1EST31_RS0111050, 1276649.3.983.peg, 1276649.3.1436_7.peg, 1276649.3.1437_6.peg, TIA1EST31_RS04390, TIA1EST31_RS06245, TIA1EST31_RS01245, TIA1EST31_RS01250, TIA1EST31_RS00610, 1276649.3.1435.peg, WP_002520436.1, TIA1EST31_RS01885, TIA1EST31_RS06640, WP_002520105.1, 1276649.3.1431_18.peg, 1276649.3.1433.peg, 1276649.3.1424_16.peg, 1276649.3.1425_15.peg, 1276649.3.1426_15.peg, WP_002515985.1, TIA1EST31_RS08685, TIA1EST31_RS02760